Benzoxazinoid biosynthesis in Staphylococcus aureus (strain NCTC 8325)
Subsystem of Path2Models BMID000000141098, a genome-scale metabolic model of Staphylococcus aureus (strain NCTC 8325). It holds 1 reaction and 1 gene.
The model assigns no subsystems; reactions are grouped by the KEGG pathway of their KEGG reaction, so a group may be only a fragment of its pathway. Arrows are two-way because the pipeline did not curate directions.

1. (1S,2R)-1-C-(indol-3-yl)glycerol 3-phosphate D-glyceraldehyde-3-phosphate-lyase (MNXR5141_i), EC 4.1.2.8, 4.2.1.20
   indole + D-glyceraldehyde 3-phosphate <-> (1S,2R)-1-C-(indol-3-yl)glycerol 3-phosphate(2-)  (intracellular)
   Genes: trpA [SAOUHSC_01372]